Path2Models BMID000000142169: Arachidonic acid metabolism
Organism: Corynebacterium ulcerans 0102
2 reactions and 1 gene.
The model assigns no subsystems; reactions are grouped by the KEGG pathway of their KEGG reaction, so a group may be only a fragment of its pathway. Arrows are two-way because the pipeline did not curate directions.

reaction | equation | compartment | EC | gene rule | PMID
MNXR17089_i: Glutathione: 15-HPETE oxidoreductase | 15(S)-HPETE(1-) + 2 glutathione <-> glutathione disulfide(2-) + H2O + 15(S)-HETE(1-) | intracellular | 1.11.1.9 | CULC0102_1947 | -
MNXR60350_i: Glutathione: 5-HPETE oxidoreductase | 2 glutathione + 5(S)-HPTE <-> glutathione disulfide(2-) + H2O + 5-hydroxy-6E,8Z,11Z,14Z-icosatetraenoate | intracellular | 1.11.1.9 | CULC0102_1947 | -